Helicobacter pylori 26695 (Bhagyasri20/ScRNA_seq): Membrane Lipid Metabolism
Organism: Helicobacter pylori 26695
11 reactions and 5 genes.
The model file names no subsystems; reactions are grouped by the subsystem or pathway that their identifiers have in BiGG, VMH, KEGG or MetaCyc, so a group may be only a fragment of its pathway.

reaction | equation | compartment | EC | gene rule | PMID
Acetyl Coenzyme A C-Acetyltransferase | 2 Acetyl-CoA <-> Acetoacetyl-CoA + Coenzyme A | cytosol | 2.3.1.9 | 85962.8.peg.721 or 85962.8.peg.721 | -
Acetyl-CoA C-acyltransferase (butanoyl-CoA) (r) | Acetyl-CoA + Butanoyl-CoA <-> 3-oxy-hexanoyl CoA (n-C6:0 CoA) + Coenzyme A | cytosol | 2.3.1.16, 2.3.1.9 | 85962.8.peg.721 or 85962.8.peg.721 | -
Acetyl-CoA C-acyltransferase (hexanoyl-CoA) (r) | Acetyl-CoA + Hexanoyl-CoA (n-C6:0CoA) <-> 3-Oxy-Octanoyl-CoA (n-C8:0 CoA) + Coenzyme A | cytosol | 2.3.1.9 | 85962.8.peg.721 | -
Acetyl-CoA C-acyltransferase (octanoyl-CoA) (r) | Acetyl-CoA + Octanoyl-CoA (n-C8:0CoA) <-> 3-oxodecanoyl-CoA (n-C10:0 CoA) + Coenzyme A | cytosol | 2.3.1.16, 2.3.1.9 | 85962.8.peg.721 | -
Acetyl-CoA C-acyltransferase (decanoyl-CoA) (r) | Acetyl-CoA + Decanoyl-CoA (n-C10:0CoA) <-> 3-oxododecanoyl-CoA + Coenzyme A | cytosol | 2.3.1.9 | 85962.8.peg.721 | -
Acetyl-CoA C-acyltransferase (dodecanoyl-CoA) (r) | Acetyl-CoA + Dodecanoyl-CoA (n-C12:0CoA) <-> 3-oxotetradecanoyl-CoA + Coenzyme A | cytosol | 2.3.1.16, 2.3.1.9 | 85962.8.peg.721 | -
Acetyl-CoA C-acyltransferase (tetradecanoyl-CoA) (r) | Acetyl-CoA + Tetradecanoyl-CoA (n-C14:0CoA) <-> 3-oxopalmitoyl-CoA(4-) + Coenzyme A | cytosol | 2.3.1.155, 2.3.1.16, 2.3.1.9 | 85962.8.peg.721 | -
Acetyl Coenzyme A Carboxylase | Acetyl-CoA + ATP-energy + Bicarbonate -> ADP + Proton + Malonyl-CoA + Hydrogenphosphate | cytosol | 6.4.1.2 | 85962.8.peg.1242 | -
Malonyl Coenzyme A-Acp Transacylase | Acyl carrier protein + Malonyl-CoA <-> Coenzyme A + Malonyl-[acyl-carrier protein] | cytosol | 2.3.1.-, 2.3.1.0, 2.3.1.39 | 85962.8.peg.95 | -
Beta-ketoacyl-ACP synthase | Acetyl-ACP + Proton + Malonyl-[acyl-carrier protein] -> Acyl carrier protein + Acetoacetyl-ACP + Carbon dioxide | cytosol | 2.3.1.-, 2.3.1.179, 2.3.1.180 | 85962.8.peg.212 and 85962.8.peg.584 | -
Acetyl Coenzyme A Acp Transacylase | Acetyl-CoA + Acyl carrier protein <-> Acetyl-ACP + Coenzyme A | cytosol | 2.3.1.-, 2.3.1.179, 2.3.1.180 | 85962.8.peg.212 and 85962.8.peg.584 | -